1739422.0 (lanl/friendlyNets): Arginine and proline metabolism
Organism: Streptococcus sp. HMSC065C01
9 reactions and 14 genes.
The model file names no subsystems; reactions are grouped by the subsystem or pathway that their identifiers have in BiGG, VMH, KEGG or MetaCyc, so a group may be only a fragment of its pathway.

reaction | equation | compartment | EC | gene rule | PMID
ATP:L-glutamate 5-phosphotransferase | ATP + L-Glutamate → L-Glutamyl 5-phosphate + ADP | cytosol | 2.7.2.11 | WP_049498252.1 | -
L-glutamate-5-semialdehyde:NADP+ 5-oxidoreductase (phosphorylating) | NADPH + H+ + L-Glutamyl 5-phosphate → L-Glutamate5-semialdehyde + NADP + Phosphate | cytosol | 1.2.1.41 | WP_070594903.1 | -
L-glutamate 5-semialdehyde dehydratase (spontaneous) | L-Glutamate5-semialdehyde → H2O + H+ + 1-Pyrroline-5-carboxylate | cytosol | - | - | -
L-Proline:NADP+ 5-oxidoreductase | NADP + L-Proline ⇌ 1-Pyrroline-5-carboxylate + NADPH + 2 H+ | cytosol | 1.5.1.2 | WP_049498254.1 | -
L-Proline:NAD+ 5-oxidoreductase | NAD + L-Proline ⇌ NADH + 2 H+ + 1-Pyrroline-5-carboxylate | cytosol | 1.5.1.2 | WP_049498254.1 | -
L-Ornithine:2-oxo-acid aminotransferase | L-Glutamate + L-Glutamate5-semialdehyde → 2-Oxoglutarate + Ornithine | cytosol | 2.6.1.13 | - | -
Carbamoyl-phosphate:L-ornithine carbamoyltransferase | Ornithine + Carbamoylphosphate → Phosphate + H+ + Citrulline | cytosol | 2.1.3.3 | WP_049472137.1 | -
Acetyl-CoA:L-glutamate N-acetyltransferase | Acetyl-CoA + L-Glutamate → N-Acetyl-L-glutamate + CoA + H+ | cytosol | 2.3.1.1 | WP_070594423.1 or WP_070594745.1 or WP_070594835.1 or WP_070595429.1 or WP_049490969.1 or WP_070594800.1 or WP_049493053.1 or WP_070594660.1 or WP_070595267.1 | -
L-Arginine iminohydrolase | L-Arginine + H2O → Citrulline + NH3 | cytosol | 3.5.3.6 | WP_049514063.1 | -

Genes: WP_049498252.1, WP_070594423.1, WP_070594745.1, WP_070594835.1, WP_070595429.1, WP_049490969.1, WP_070594800.1, WP_049493053.1, WP_070594660.1, WP_070595267.1, WP_049514063.1, WP_049498254.1, WP_070594903.1, WP_049472137.1